Arginine and proline metabolism in Staphylococcus epidermidis NIH05005
Subsystem of AGORA2 Staphylococcus epidermidis NIH05005, a genome-scale metabolic model of Staphylococcus epidermidis NIH05005, version 2.01. It holds 35 reactions and 58 genes.

1. 1-Pyrroline-4-hydroxy-2-carboxylate aminohydrolase (decyclizing), EC 3.5.4.22
   1-Pyrroline-4-hydroxy-2-carboxylate + H2O + H+ ⇌ 2,5-Dioxopentanoate + Ammonium  (cytosol)
   Genes: HMPREF9974_RS03230

2. 5-deoxyadenosine nuclosidase
   5-Deoxyadenosine + H2O → 5-deoxyribose + Adenine  (cytosol)

3. acetylornithine transaminase, EC 2.6.1.11
   N(2)-acetyl-L-ornithine + 2-Oxoglutarate ⇌ 2-acetamido-5-oxopentanoate + L-glutamate  (cytosol)
   Genes: 979220.3.570_7.peg

4. ornithine transacetylase, EC 2.3.1.35
   N(2)-acetyl-L-ornithine + L-glutamate ⇌ N-acetyl-L-glutamate(2-) + Ornithine  (cytosol)
   Genes: 979220.3.1102_17.peg or 979220.3.1210_17.peg or 979220.3.1544_17.peg

5. acetylglutamate kinase, EC 2.7.2.8
   N-acetyl-L-glutamate(2-) + ATP → N-acetyl-L-gamma-glutamyl phosphate(3-) + ADP  (cytosol)
   Genes: 979220.3.569_19_1.peg

6. L-Arginine:glycine amidinotransferase
   4-Aminobutanoate + L-arginine ⇌ 4-Guanidinobutanoate + Ornithine  (cytosol)
   Genes: HMPREF9974_RS03195 or WP_002484454.1

7. ornithine cyclodeaminase, EC 4.3.1.12
   Ornithine → Ammonium + L-proline  (cytosol)
   Genes: 979220.3.392.peg or 979220.3.393.peg

8. L-ProlineNADP+ 5-oxidoreductase, EC 1.5.1.2
   NADP+ + L-proline ⇌ 1-Pyrroline-5-carboxylate + 2 H+ + NADPH  (cytosol)
   Genes: proC or HMPREF9974_RS09015

9. L-ProlineNAD+ 5-Oxidoreductase, EC 1.5.1.2, 1.5.99.8
   NAD+ + L-proline → 1-Pyrroline-5-carboxylate + 2 H+ + NADH  (cytosol)
   Genes: proC or HMPREF9974_RS09015

10. Proline Dehydrogenase, EC 1.5.-.-, 1.5.99.8
   FAD + L-proline → 1-Pyrroline-5-carboxylate + FADH2 + H+  (cytosol)
   Genes: HMPREF9974_RS03250

11. Adenosylmethionine Decarboxylase, EC 4.1.1.50
   S-Adenosyl-L-methionine + H+ → S-Adenosylmethioninamine + CO2  (cytosol)

12. allophanate hydrolase, EC 3.5.1.54
   Allophanate + H2O + 3 H+ → 2 CO2 + 2 Ammonium  (cytosol)
   Genes: (pxpB or EQW00_RS10175 or EQW00_RS06230 or EQW00_RS10180) or ((HMPREF9974_RS08510 or HMPREF9974_RS10475) and (HMPREF9974_RS08515 or HMPREF9974_RS10480))

13. amidase, EC 3.5.1.4
   4-Guanidinobutanamide + H2O → 4-Guanidinobutanoate + Ammonium  (cytosol)
   Genes: HMPREF9974_RS03640

14. amidase, EC 3.5.1.4
   H2O + 2-Phenylacetamide → Ammonium + phenylacetate  (cytosol)
   Genes: HMPREF9974_RS03640

15. amidase, EC 3.5.1.4
   Acetamide + H2O → Acetate + Ammonium  (cytosol)
   Genes: HMPREF9974_RS03640

16. amidase, EC 3.5.1.4
   Acrylamide + H2O → acrylate + Ammonium  (cytosol)
   Genes: HMPREF9974_RS03640

17. Arginine deiminase, EC 3.5.3.6
   L-arginine + H2O → L-citrulline + Ammonium  (cytosol)
   Genes: (WP_002486088.1 or arcA or HMPREF9974_RS00945 or HMPREF9974_RS06350) or (HMPREF9974_RS06350 or HMPREF9974_RS00945 or arcA or WP_002486088.1)

18. arginine decarboxylase, EC 4.1.1.19
   L-arginine + H+ → agmatinium(2+) + CO2  (cytosol)
   Genes: HMPREF9974_RS01175

19. ATP:agmatine N4-phosphotransferase
   agmatinium(2+) + ATP ⇌ ADP + 2 H+ + N4-Phosphoagmatine  (cytosol)
   Genes: HMPREF9974_RS09610

20. Carbamate kinase, EC 2.7.2.2
   ATP + CO2 + Ammonium ⇌ ADP + Carbamoyl phosphate + 2 H+  (cytosol)
   Genes: HMPREF9974_RS05870 or WP_000036757.1 or HMPREF9974_RS00965 or WP_002484654.1

21. N-acetylornithine carbamoyltransferase, EC 2.1.3.9
   N(2)-acetyl-L-ornithine + Carbamoyl phosphate → N-Acetyl-L-citrulline + phosphate  (cytosol)
   Genes: HMPREF9974_RS07960 or tkt

22. Creatinine iminohydrolase
   creatinine + H2O + H+ ⇌ N-Methylhydantoin + Ammonium  (cytosol)
   Genes: HMPREF9974_RS03240

23. L-Erythro-4-Hydroxyglutamate:2-Oxoglutarate Aminotransferase, EC 2.6.1.1
   2-Oxoglutarate + erythro-4-hydroxy-L-glutamate(1-) → 4-hydroxy-2-oxoglutarate(2-) + L-glutamate  (cytosol)
   Genes: HMPREF9974_RS03670

24. gamma-glutamyl-gamma aminobutyric acid dehydrogenase, EC 1.2.1.-
   gamma-glutamyl-gamma-butyraldehyde + H2O + NADP+ ⇌ gamma-glutamyl-gamma aminobutyric acid + 2 H+ + NADPH  (cytosol)
   Genes: EQW00_RS07295 or HMPREF9974_RS09445

25. Gamma-glutamyl-gamma aminobutyric acid dehydrogenase, NAD, EC 1.2.1.-
   gamma-glutamyl-gamma-butyraldehyde + H2O + NAD+ ⇌ gamma-glutamyl-gamma aminobutyric acid + 2 H+ + NADH  (cytosol)
   Genes: HMPREF9974_RS09445 or EQW00_RS07295

26. methylthioadenosine nucleosidase, EC 3.2.2.16
   5-Methylthioadenosine + H2O → 5-Methylthio-D-ribose + Adenine  (cytosol)
   Genes: HMPREF9974_RS08540 and HMPREF9974_RS08540

27. Nitric Oxide Synthase (Intermediate Forming), EC 1.14.13.39
   L-arginine + H+ + NADPH + O2 → H2O + NADP+ + N-(omega)-Hydroxyarginine  (cytosol)
   Genes: HMPREF9974_RS03765

28. N-(omega)-Hydroxyarginine,NADPH:oxygen oxidoreductase (nitric-oxide-forming), EC 1.14.13.165
   NADPH + 2 N-(omega)-Hydroxyarginine + 2 O2 → 2 L-citrulline + 2 H2O + H+ + NADP+ + 2 Nitric oxide  (cytosol)
   Genes: HMPREF9974_RS03765

29. Proline dehydrogenase (trans-4-Hydroxy-L-proline), EC 1.5.99.8
   trans-4-hydroxy-L-proline + FAD ⇌ L-1-Pyrroline-3-hydroxy-5-carboxylate + FADH2 + H+  (cytosol)
   Genes: HMPREF9974_RS03250 or HMPREF9974_RS05090

30. Spermidine:putrescine 4-aminobutyltransferase
   Putrescine + Spermidine ⇌ trimethylenediaminium + Homospermidine  (cytosol)
   Genes: EQW00_RS11640 or HMPREF9974_RS04505 or WP_001831348.1

31. Putrescine:putrescine 4-aminobutyltransferase (ammonia-forming)
   2 Putrescine ⇌ Homospermidine + Ammonium  (cytosol)
   Genes: EQW00_RS11640 or HMPREF9974_RS04505 or WP_001831348.1

32. Succinylarginine dihydrolase, EC 2.6.1.69
   2 H2O + 2 H+ + N2-Succinyl-L-arginine → CO2 + 2 Ammonium + N2-Succinyl-L-ornithine  (cytosol)
   Genes: WP_002486088.1 or arcA or HMPREF9974_RS06350 or HMPREF9974_RS00945

33. Spermidine acetyltransferase, EC 2.3.1.57
   Acetyl-CoA + Spermidine → N(1)-acetylspermidinium(2+) + CoA + H+  (cytosol)
   Genes: WP_000776433.1 or HMPREF9974_RS00195 or WP_001832188.1 or HMPREF9974_RS01170

34. Spermidine acetyltransferase (N8), EC 2.3.1.57, 2.6.1.29
   Acetyl-CoA + Spermidine → CoA + H+ + N(8)-acetylspermidinium(2+)  (cytosol)
   Genes: HMPREF9974_RS00195 or WP_000776433.1 or HMPREF9974_RS01170 or WP_001832188.1

35. urease, EC 3.5.1.5
   H2O + 2 H+ + Urea → CO2 + 2 Ammonium  (cytosol)
   Genes: (HMPREF9974_RS05145 and HMPREF9974_RS05155 and HMPREF9974_RS05150) or (HMPREF9974_RS05125 and (HMPREF9974_RS05135 or WP_002473888.1) and (HMPREF9974_RS05130 or WP_002477667.1) and (ureE or HMPREF9974_RS05140))